# Vitamin B6 metabolism - Brucella suis ATCC 23445
KEGG pathway bmt00750
Organism: Brucella suis ATCC 23445 (Prokaryotes > Bacteria > Alphaproteobacteria > Brucella)
Derived from the reference map by orthology, which does not show that the pathway is active here.
Class: Metabolism > Metabolism of cofactors and vitamins

Pyridoxal phosphate biosynthesis, erythrose-4P => pyridoxal-P (module M00124, partly present)
1. D-Erythrose 4-phosphate <=> 4-Phospho-D-erythronate. Reaction R01825. No gene is listed for this step.
2. 4-Phospho-D-erythronate <=> 2-Oxo-3-hydroxy-4-phosphobutanoate. Reaction R04210. No gene is listed for this step.
3. 2-Oxo-3-hydroxy-4-phosphobutanoate <=> O-Phospho-4-hydroxy-L-threonine. O-Phospho-4-hydroxy-L-threonine + 2-Oxoglutarate <=> 2-Oxo-3-hydroxy-4-phosphobutanoate + L-Glutamate (R05085, EC 2.6.1.52). Catalysed by phosphoserine aminotransferase: BSUIS_B1162.
4. O-Phospho-4-hydroxy-L-threonine => 2-Amino-3-oxo-4-phosphonooxybutyrate. O-Phospho-4-hydroxy-L-threonine + NAD+ <=> 2-Amino-3-oxo-4-phosphonooxybutyrate + NADH + H+ (R05681, EC 1.1.1.262). Catalysed by 4-hydroxythreonine-4-phosphate dehydrogenase: pdxA (BSUIS_A0711).
5. 2-Amino-3-oxo-4-phosphonooxybutyrate => 3-Amino-2-oxopropyl phosphate. 2-Amino-3-oxo-4-phosphonooxybutyrate <=> 3-Amino-2-oxopropyl phosphate + CO2 (R07406, EC 1.1.1.262). Catalysed by 4-hydroxythreonine-4-phosphate dehydrogenase: pdxA.
6. 3-Amino-2-oxopropyl phosphate => Pyridoxine phosphate. 3-Amino-2-oxopropyl phosphate + 1-Deoxy-D-xylulose 5-phosphate <=> Pyridoxine phosphate + Orthophosphate + 2 H2O (R05838, EC 2.6.99.2). Catalysed by pyridoxine 5-phosphate synthase: pdxJ (BSUIS_A1435).
7. Pyridoxine phosphate => Pyridoxal phosphate. Pyridoxine phosphate + Oxygen <=> Hydrogen peroxide + Pyridoxal phosphate (R00278, EC 1.4.3.5). Catalysed by pyridoxamine 5'-phosphate oxidase: pdxH (BSUIS_A0442).

Further reactions
* O-Phospho-4-hydroxy-L-threonine => 4-Hydroxy-L-threonine. O-Phospho-4-hydroxy-L-threonine + H2O <=> 4-Hydroxy-L-threonine + Orthophosphate (R05086, EC 4.2.3.1). Catalysed by threonine synthase: thrC (BSUIS_A0511).
* Pyridoxal => Pyridoxal phosphate. ATP + Pyridoxal <=> ADP + Pyridoxal phosphate (R00174, EC 2.7.1.35). Catalysed by pyridoxine kinase: BSUIS_B1307.
* Pyridoxine <=> Pyridoxal. Pyridoxine + Oxygen <=> Pyridoxal + Hydrogen peroxide (R01711, EC 1.4.3.5). Catalysed by pyridoxamine 5'-phosphate oxidase: pdxH.
* Pyridoxine => Pyridoxine phosphate. ATP + Pyridoxine <=> ADP + Pyridoxine phosphate (R01909, EC 2.7.1.35). Catalysed by pyridoxine kinase: BSUIS_B1307.
* Pyridoxamine phosphate => Pyridoxal phosphate. Pyridoxamine phosphate + H2O + Oxygen <=> Pyridoxal phosphate + Ammonia + Hydrogen peroxide (R00277, EC 1.4.3.5). Catalysed by pyridoxamine 5'-phosphate oxidase: pdxH.
* Pyridoxamine <=> Pyridoxal. Pyridoxamine + H2O + Oxygen <=> Pyridoxal + Ammonia + Hydrogen peroxide (R01710, EC 1.4.3.5). Catalysed by pyridoxamine 5'-phosphate oxidase: pdxH.
* Pyridoxamine => Pyridoxamine phosphate. ATP + Pyridoxamine <=> ADP + Pyridoxamine phosphate (R02493, EC 2.7.1.35). Catalysed by pyridoxine kinase: BSUIS_B1307.
